# Nitrogen cycle - Legionella spiritensis
KEGG pathway lss01310
Organism: Legionella spiritensis (Prokaryotes > Bacteria > other Gammaproteobacteria > Legionella)
Derived from the reference map by orthology, which does not show that the pathway is active here.
Class: Pathway map

This map is essentially the same as map00910 Nitrogen metabolism, but an emphasis here is how chemical compounds are transformed as a biogeochemical cycle and how different microorganisms are involved in specific transformation processes represented by KEGG module M numbers. They include: nitrogen fixation of converting atmospheric nitrogen to ammonia by diazotrophs, such as Rhizobium and Klebsiella, nitrification or oxidation of ammonia to nitrite and nitrate by denitrifying bacteria, such as Nitrosospira, denitrification or reduction of nitrate ultimately to molecular nitrogen by denitrifying bacteria, such as Pseudomonas, dissimilatory nitrate reduction from nitrate to ammonia by many bacteria including Enterobacteria, and annamox or anaerobic ammonium oxidation for conversion of nitrite and ammonium ion directly to molecular nitrogen by certain Planctomycetota. In the nitrogen cycle, eukaryotes are involved only in the energy-consuming assimilatory nitrate reduction. More details of organism groups responsible for each transformation step can be viewed from Taxonomy mapping.

Reactions
* Nitric oxide => Nitrous oxide. 2 Nitric oxide + 2 Ferrocytochrome c + 2 H+ <=> Nitrous oxide + 2 Ferricytochrome c + H2O (R00294, EC 1.7.2.5). Catalysed by nitric oxide reductase subunit B: norB (NCTC12082_02623).
